AGORA 1.03 Cellulosilyticum lentocellum DSM 5427: Alanine and aspartate metabolism
Organism: Cellulosilyticum lentocellum DSM 5427
9 reactions and 16 genes.

1. Alanine Racemase (ALAR), EC 5.1.1.1
   L-alanine <=> D-alanine  (cytosol)
   Genes: (g.2732.peg.3027 or g.2732.peg.2343) or g.2732.peg.943

2. D-alanine--D-alanine ligase (EC 6.3.2.4) (ALAALA)
   2 D-alanine + ATP => ADP + D-Alanyl-D-alanine + H+ + phosphate  (cytosol)
   Genes: unknown gene

3. N-Acetyl-L-Aspartate Amidohydrolase (NACASPAH), EC 3.5.1.14, 3.5.1.15
   N-acetyl-L-aspartate(2-) + H2O => acetate + L-aspartate(1-)  (cytosol)
   Genes: g.2732.peg.3298

4. argininosuccinate synthase, reversible (ARGSSr)
   L-aspartate(1-) + ATP + L-citrulline <=> AMP + N(omega)-(L-Arginino)succinate + H+ + Diphosphate  (cytosol)
   Genes: g.2732.peg.2068

5. Argininosuccinate Lyase (ARGSL), EC 4.3.2.1
   N(omega)-(L-Arginino)succinate <=> L-argininium(1+) + Fumarate  (cytosol)
   Genes: g.2732.peg.2434

6. Asparagine Synthase (Glutamine-Hydrolysing) (ASNS1), EC 6.3.5.4
   L-aspartate(1-) + ATP + L-glutamine + H2O => AMP + L-asparagine + L-glutamate(1-) + H+ + Diphosphate  (cytosol)
   Genes: g.2732.peg.2325

7. L-Asparagine Amidohydrolase / Cyanoamino Acid Metabolism / Nitrogen Metabolism Ec:3.5.1.1 Ec:3.5.1.38 (r0127)
   L-asparagine + H2O => L-aspartate(1-) + Ammonium  (cytosol)
   Genes: g.2732.peg.3648

8. asparagine synthetase (ASNS2), EC 6.3.1.1, 6.3.5.4
   L-aspartate(1-) + ATP + Ammonium => AMP + L-asparagine + H+ + Diphosphate  (cytosol)
   Genes: g.2732.peg.3373

9. Aspartate Transaminase (ASPTA), EC 2.6.1.1
   2-Oxoglutarate + L-aspartate(1-) <=> L-glutamate(1-) + Oxaloacetate  (cytosol)
   Genes: g.2732.peg.2708 or g.2732.peg.3085 or g.2732.peg.3654 or g.2732.peg.749 or g.2732.peg.1511 or g.2732.peg.404 or g.2732.peg.3930